One subsystem of AGORA2 Clostridium botulinum C str Eklund, a genome-scale metabolic model of Clostridium botulinum C str Eklund, version 2.01: 127 reactions and 45 genes.

1. 1,3-propanediol dehydrogenase, reversible, EC 1.1.1.202
   3-Hydroxypropanal + H+ + NADH <=> Propane-1,3-diol + NAD+  (cytosol)
   Genes: CBC_RS01750 or CBC_RS01750
   MetaNetX MNXR7174

2. CDPcholine:1-alkenyl-2-acylglycerol cholinephosphotransferase
   1-Alkenyl-2-acylglycerol + CDPcholine <=> Choline plasmalogen + CMP + H+  (cytosol)
   Genes: WP_003364768.1

3. 1-tetradecanoyl-sn-glycerol 3-phosphate O-acyltransferase (n-C12:0), EC 2.3.1.51
   1-acyl-sn-glycerol 3-phosphate(2-) + Dodecanoyl-ACP (n-C12:0ACP) => acyl carrier protein + 1,2-didodecanoyl-sn-glycerol 3-phosphate  (cytosol)
   Genes: WP_003365154.1 or WP_003364067.1 or CBC_RS05250 or CBC_RS00845
   MetaNetX MNXR68311

4. 2-methylbutanoyl-CoA[acyl-carrier-protein] transferase, EC 2.3.1.180
   2-methylbutanoyl-CoA(4-) + acyl carrier protein <=> 2-methylbutanoyl-ACP,2-methylbutyryl-ACP + CoA  (cytosol)
   Genes: CBC_RS09745 or WP_003366876.1
   MetaNetX MNXR53357

5. 14-methyl-hexa-decanoyl-ACP[acyl-carrier-protein] transferase, EC 2.3.1.180
   14-methyl-hexa-decanoyl-ACP + CoA <=> acyl carrier protein + fa12coa,Anteiso-C17:0 CoA Anteisoheptadecanoyl-CoA  (cytosol)
   Genes: CBC_RS09745 or WP_003366876.1
   MetaNetX MNXR53361

6. 12-methyl-tetra-decanoyl-ACP[acyl-carrier-protein] transferase, EC 2.3.1.180
   12-methyl-tetra-decanoyl-ACP + CoA <=> acyl carrier protein + fa4coa,Anteiso-C15:0 CoA Anteisopentadecanoyl-CoA  (cytosol)
   Genes: WP_003366876.1 or CBC_RS09745
   MetaNetX MNXR53360

7. 2-methylpropionyl-CoA[acyl-carrier-protein] transferase, EC 2.3.1.180
   acyl carrier protein + isobutyryl-CoA(4-) <=> 2-methylpropionyl-ACP,isobutyryl-ACP + CoA  (cytosol)
   Genes: CBC_RS09745 or WP_003366876.1
   MetaNetX MNXR53359

8. 14-methyl-pentadecanoyl-ACP[acyl-carrier-protein] transferase, EC 2.3.1.180
   14-methyl-pentadecanoyl-ACP + CoA <=> acyl carrier protein + fa6coa,Iso-C16:0 CoA Isohexadecanoyl-CoA  (cytosol)
   Genes: WP_003366876.1 or CBC_RS09745
   MetaNetX MNXR53365

9. 15-methyl-hexa-decanoyl-ACP[acyl-carrier-protein] transferase, EC 2.3.1.180
   15-methyl-hexa-decanoyl-ACP + CoA <=> acyl carrier protein + fa11coa, Iso-C17:0 CoA Isoheptadecanoyl-CoA  (cytosol)
   Genes: WP_003366876.1 or CBC_RS09745
   MetaNetX MNXR53363

10. 13-methyl-tetra-decanoyl-ACP[acyl-carrier-protein] transferase, EC 2.3.1.180
   13-methyl-tetra-decanoyl-ACP + CoA <=> acyl carrier protein + fa3coa,Iso-C15:0 CoA Isopentadecanoyl-CoA  (cytosol)
   Genes: CBC_RS09745 or WP_003366876.1
   MetaNetX MNXR53362

11. 12-methyl-tridecanoyl-ACP[acyl-carrier-protein] transferase, EC 2.3.1.180
   12-methyl-tridecanoyl-ACP + CoA <=> acyl carrier protein + fa1coa,Iso-C14:0 CoA Isotetradecanoyl-CoA  (cytosol)
   Genes: WP_003366876.1 or CBC_RS09745
   MetaNetX MNXR53364

12. 3-methylbutanoyl-CoA[acyl-carrier-protein] transferase, EC 2.3.1.180
   acyl carrier protein + Isovaleryl-CoA <=> 3-methylbutanoyl-ACP,isovaleryl-ACP + CoA  (cytosol)
   Genes: WP_003366876.1 or CBC_RS09745
   MetaNetX MNXR53358

13. Malonyl CoAacyl carrier protein S malonyltransferase
   acyl carrier protein + Malonyl-CoA => CoA + Malonyl-[acyl-carrier protein]  (cytosol)
   Genes: WP_003366876.1 or CBC_RS09745

14. hexadecanoyl-ACP[acyl-carrier-protein] transferase, EC 2.3.1.180
   CoA + Palmitoyl-ACP (n-C16:0ACP) <=> acyl carrier protein + Palmitoyl-CoA (n-C16:0CoA)  (cytosol)
   Genes: CBC_RS09745 or WP_003366876.1
   MetaNetX MNXR78083

15. stearyl-ACP[acyl-carrier-protein] transferase, EC 2.3.1.180
   CoA + Octadecanoyl-ACP (n-C18:0ACP) <=> acyl carrier protein + Stearoyl-CoA (n-C18:0CoA)  (cytosol)
   Genes: WP_003366876.1 or CBC_RS09745
   MetaNetX MNXR53368

16. tetradecanoyl-ACP[acyl-carrier-protein] transferase, EC 2.3.1.180
   CoA + Myristoyl-ACP (n-C14:0ACP) <=> acyl carrier protein + Tetradecanoyl-CoA (n-C14:0CoA)  (cytosol)
   Genes: WP_003366876.1 or CBC_RS09745
   MetaNetX MNXR53366

17. myristoyl-1-acylglycerol-3-phosphate O-acyltransferase, EC 2.3.1.51
   1-tetradecanoyl-sn-glycerol 3-phosphate + Tetradecanoyl-CoA (n-C14:0CoA) => CoA + 1,2-ditetradecanoyl-sn-glycerol 3-phosphate  (cytosol)
   Genes: CBC_RS05250 or CBC_RS00845 or WP_003364067.1 or WP_003365154.1
   MetaNetX MNXR94333

18. CDP-diacylglycerol synthetase (n-C14:0), EC 2.7.7.41
   CTP + H+ + 1,2-ditetradecanoyl-sn-glycerol 3-phosphate => CDP-1,2-ditetradecanoylglycerol + Diphosphate  (cytosol)
   Genes: CBC_RS12580 or WP_003368040.1
   MetaNetX MNXR82152

19. Phosphatidylglycerol synthase (n-C14:0), EC 2.7.8.5
   CDP-1,2-ditetradecanoylglycerol + Glycerol 3-phosphate => CMP + H+ + Phosphatidylglycerophosphate (ditetradecanoyl, n-C14:0)  (cytosol)
   Genes: WP_003368041.1 or CBC_RS12480
   MetaNetX MNXR69693

20. Phosphatidylserine syntase (n-C14:0), EC 2.7.8.8
   CDP-1,2-ditetradecanoylglycerol + L-serine => CMP + H+ + phosphatidylserine (ditetradecanoyl, n-C14:0)  (cytosol)
   Genes: WP_039252188.1 or CBC_RS00890
   MetaNetX MNXR69813

21. Phosphatidylserine decarboxylase (n-C14:0), EC 4.1.1.65
   H+ + phosphatidylserine (ditetradecanoyl, n-C14:0) => CO2 + phosphatidylethanolamine (ditetradecanoyl, n-C14:0)  (cytosol)
   Genes: WP_003368054.1
   MetaNetX MNXR69802

22. stearoyl-1-acylglycerol-3-phosphate O-acyltransferase, EC 2.3.1.51
   1-octadecanoyl-sn-glycerol 3-phosphate + Stearoyl-CoA (n-C18:0CoA) => CoA + 1,2-dioctadecanoyl-sn-glycerol 3-phosphate  (cytosol)
   Genes: CBC_RS05250 or CBC_RS00845 or WP_003364067.1 or WP_003365154.1
   MetaNetX MNXR94334

23. CDP-diacylglycerol synthetase (n-C18:0), EC 2.7.7.41
   CTP + H+ + 1,2-dioctadecanoyl-sn-glycerol 3-phosphate => CDP-1,2-dioctadecanoylglycerol + Diphosphate  (cytosol)
   Genes: CBC_RS12580 or WP_003368040.1
   MetaNetX MNXR82154

24. Phosphatidylglycerol synthase (n-C18:0), EC 2.7.8.5
   CDP-1,2-dioctadecanoylglycerol + Glycerol 3-phosphate => CMP + H+ + Phosphatidylglycerophosphate (dioctadecanoyl, n-C18:0)  (cytosol)
   Genes: CBC_RS12480 or WP_003368041.1
   MetaNetX MNXR69698

25. phosphatidylglycerol phosphate phosphatase (n-C18:0), EC 3.1.3.27
   H2O + Phosphatidylglycerophosphate (dioctadecanoyl, n-C18:0) => Phosphatidylglycerol (dioctadecanoyl, n-C18:0) + phosphate  (cytosol)
   MetaNetX MNXR69686

26. stearoyl-cardiolipin synthase, EC 2.7.8.-
   2 Phosphatidylglycerol (dioctadecanoyl, n-C18:0) <=> cardiolipin (tetraoctadecanoyl, n-C18:0) + Glycerol  (cytosol)
   Genes: CBC_RS11455
   MetaNetX MNXR80555

27. myristoyl-cardiolipin synthase, EC 2.7.8.-
   2 Phosphatidylglycerol (ditetradecanoyl, n-C14:0) <=> cardiolipin (tetratetradecanoyl, n-C14:0) + Glycerol  (cytosol)
   Genes: CBC_RS11455
   MetaNetX MNXR94338

28. palmitoyl-cardiolipin synthase, EC 2.7.8.-
   2 Phosphatidylglycerol (dihexadecanoyl, n-C16:0) <=> cardiolipin (tetrahexadecanoyl, n-C16:0) + Glycerol  (cytosol)
   Genes: CBC_RS11455
   MetaNetX MNXR80553

29. anteisopentadecanoyl-cardiolipin synthase, EC 2.7.8.-
   2 Phosphatidylglycerol (12-methyl-tetradecanoyl, anteiso-C15) <=> cardiolipin (12-methyl-tetradecanoyl, anteiso-C15) + Glycerol  (cytosol)
   Genes: CBC_RS11455
   MetaNetX MNXR80560

30. anteisoheptadecanoyl-cardiolipin synthase, EC 2.7.8.-
   2 Phosphatidylglycerol (14-methyl-hexadecanoyl, anteiso-C17) <=> cardiolipin (14-methyl-hexadecanoyl, anteiso-C17) + Glycerol  (cytosol)
   Genes: CBC_RS11455
   MetaNetX MNXR80557

31. isotetradecanoyl-cardiolipin synthase, EC 2.7.8.-
   2 Phosphatidylglycerol (12-methyltridecanoyl, iso-C14) <=> cardiolipin (12-methyl-tridecanoyl, iso-C14) + Glycerol  (cytosol)
   Genes: CBC_RS11455
   MetaNetX MNXR80558

32. isopentadecanoyl-cardiolipin synthase, EC 2.7.8.-
   2 Phosphatidylglycerol (13-methyltetradecanoyl, iso-C15) <=> cardiolipin (13-methyl-tetradecanoyl, iso-C15) + Glycerol  (cytosol)
   Genes: CBC_RS11455
   MetaNetX MNXR80559

33. isohexadecanoyl-cardiolipin synthase, EC 2.7.8.-
   2 Phosphatidylglycerol (14-methylpentadecanoyl, iso-C16) <=> cardiolipin (14-methyl-pentadecanoyl, iso-C16) + Glycerol  (cytosol)
   Genes: CBC_RS11455
   MetaNetX MNXR80561

34. isoheptadecanoyl-cardiolipin synthase, EC 2.7.8.-
   2 Phosphatidylglycerol (15-methyl-hexadecanoyl, iso-C17) <=> cardiolipin (15-methyl-hexadecanoyl, iso-C17) + Glycerol  (cytosol)
   Genes: CBC_RS11455
   MetaNetX MNXR80556

35. Glycerol dehydrogenase, EC 1.1.1.6
   Glycerol + NAD+ => glycerone + H+ + NADH  (cytosol)
   Genes: (CBC_RS09270 or CBC_RS01650 or WP_003363584.1 or WP_003366741.1) or (CBC_RS01650 or CBC_RS09270 or WP_003363584.1 or WP_003366741.1)
   MetaNetX MNXR69172

36. Glycerol Kinase, EC 2.7.1.30
   ATP + Glycerol => ADP + Glycerol 3-phosphate + H+  (cytosol)
   Genes: CBC_RS02460 or CBC_RS02445 or WP_039281456.1 or WP_043989167.1
   Rhea 21647; KEGG R00847; MetaNetX MNXR100348

37. glycerol-3-phosphate acyltransferase (C18:0), EC 2.3.1.15
   Glycerol 3-phosphate + Octadecanoyl-ACP (n-C18:0ACP) => 1-octadecanoyl-sn-glycerol 3-phosphate + acyl carrier protein  (cytosol)
   MetaNetX MNXR82926

38. 1-octadecanoyl-sn-glycerol 3-phosphate O-acyltransferase (n-C18:0), EC 2.3.1.51
   1-octadecanoyl-sn-glycerol 3-phosphate + Octadecanoyl-ACP (n-C18:0ACP) => acyl carrier protein + 1,2-dioctadecanoyl-sn-glycerol 3-phosphate  (cytosol)
   Genes: WP_003365154.1 or WP_003364067.1 or CBC_RS05250 or CBC_RS00845
   MetaNetX MNXR81586

39. anteisoheptadecanoyl-glycerol-3-phosphate O-acyltransferase, EC 2.3.1.15
   fa12coa,Anteiso-C17:0 CoA Anteisoheptadecanoyl-CoA + Glycerol 3-phosphate => 1-anteisoheptadecanoyl-sn-glycerol 3-phosphate (14-methyl-hexadecanoyl, anteiso-C17) + CoA  (cytosol)
   MetaNetX MNXR28663

40. anteisoheptadecanoyl-1-acylglycerol-3-phosphate O-acyltransferase, EC 2.3.1.51
   1-anteisoheptadecanoyl-sn-glycerol 3-phosphate (14-methyl-hexadecanoyl, anteiso-C17) + fa12coa,Anteiso-C17:0 CoA Anteisoheptadecanoyl-CoA => CoA + 1,2-dianteisoheptadecanoyl-sn-glycerol 3-phosphate (14-methyl-hexadecanoyl, anteiso-C17)  (cytosol)
   Genes: WP_003364067.1 or CBC_RS05250 or CBC_RS00845 or WP_003365154.1
   MetaNetX MNXR28671

41. anteisoheptadecanoyl-phosphatidate cytidylyltransferase, EC 2.7.7.41
   CTP + H+ + 1,2-dianteisoheptadecanoyl-sn-glycerol 3-phosphate (14-methyl-hexadecanoyl, anteiso-C17) => CDP-1,2-dianteisoheptadecanoylglycerol (14-methyl-hexadecanoyl, anteiso-C17) + Diphosphate  (cytosol)
   Genes: CBC_RS12580 or WP_003368040.1
   MetaNetX MNXR80502

42. anteisoheptadecanoyl-CDPdiacylglycerolsn-glycerol-3-phosphate 3-phosphatidyltransferase, EC 2.7.8.5
   CDP-1,2-dianteisoheptadecanoylglycerol (14-methyl-hexadecanoyl, anteiso-C17) + Glycerol 3-phosphate => CMP + H+ + Phosphatidylglycerophosphate (14-methyl-hexadecanoyl, anteiso-C17)  (cytosol)
   Genes: WP_003368041.1 or CBC_RS12480
   MetaNetX MNXR28717

43. anteisoheptadecanoyl-Phosphatidylglycerophosphate phosphohydrolase, EC 3.1.3.27
   H2O + Phosphatidylglycerophosphate (14-methyl-hexadecanoyl, anteiso-C17) => Phosphatidylglycerol (14-methyl-hexadecanoyl, anteiso-C17) + phosphate  (cytosol)
   MetaNetX MNXR28723

44. anteisoheptadecanoyl-CDPdiacylglycerol-serine O-phosphatidyltransferase, EC 2.7.8.8
   CDP-1,2-dianteisoheptadecanoylglycerol (14-methyl-hexadecanoyl, anteiso-C17) + L-serine => CMP + H+ + Phosphatidylserine (14-methyl-hexadecanoyl, anteiso-C17)  (cytosol)
   Genes: WP_039252188.1 or CBC_RS00890
   MetaNetX MNXR28684

45. anteisoheptadecanoyl-phosphatidylserine decarboxylase, EC 4.1.1.65
   H+ + Phosphatidylserine (14-methyl-hexadecanoyl, anteiso-C17) => CO2 + Phosphatidylethanolamine (14-methyl-hexadecanoyl, anteiso-C17)  (cytosol)
   Genes: WP_003368054.1
   MetaNetX MNXR28690

46. isoheptadecanoyl-glycerol-3-phosphate O-acyltransferase, EC 2.3.1.15
   Glycerol 3-phosphate + fa11coa, Iso-C17:0 CoA Isoheptadecanoyl-CoA => 1-isoheptadecanoyl-sn-glycerol 3-phosphate (15-methyl-hexadecanoyl, iso-C17) + CoA  (cytosol)
   MetaNetX MNXR28662

47. isoheptadecanoyl-1-acylglycerol-3-phosphate O-acyltransferase, EC 2.3.1.51
   1-isoheptadecanoyl-sn-glycerol 3-phosphate (15-methyl-hexadecanoyl, iso-C17) + fa11coa, Iso-C17:0 CoA Isoheptadecanoyl-CoA => CoA + 1,2-diisoheptadecanoyl-sn-glycerol 3-phosphate (15-methyl-hexadecanoyl, iso-C17)  (cytosol)
   Genes: CBC_RS05250 or CBC_RS00845 or WP_003364067.1 or WP_003365154.1
   MetaNetX MNXR28672

48. isoheptadecanoyl-phosphatidate cytidylyltransferase, EC 2.7.7.41
   CTP + H+ + 1,2-diisoheptadecanoyl-sn-glycerol 3-phosphate (15-methyl-hexadecanoyl, iso-C17) => CDP-1,2-diisoheptadecanoylglycerol (15-methyl-hexadecanoyl, iso-C17) + Diphosphate  (cytosol)
   Genes: CBC_RS12580 or WP_003368040.1
   MetaNetX MNXR80501

49. isoheptadecanoyl-CDPdiacylglycerolsn-glycerol-3-phosphate 3-phosphatidyltransferase, EC 2.7.8.5
   CDP-1,2-diisoheptadecanoylglycerol (15-methyl-hexadecanoyl, iso-C17) + Glycerol 3-phosphate => CMP + H+ + Phosphatidylglycerophosphate (15-methyl-hexadecanoyl, iso-C17)  (cytosol)
   Genes: WP_003368041.1 or CBC_RS12480
   MetaNetX MNXR28716

50. isoheptadecanoyl-Phosphatidylglycerophosphate phosphohydrolase, EC 3.1.3.27
   H2O + Phosphatidylglycerophosphate (15-methyl-hexadecanoyl, iso-C17) => Phosphatidylglycerol (15-methyl-hexadecanoyl, iso-C17) + phosphate  (cytosol)
   MetaNetX MNXR28722

51. isoheptadecanoyl-CDPdiacylglycerol-serine O-phosphatidyltransferase, EC 2.7.8.8
   CDP-1,2-diisoheptadecanoylglycerol (15-methyl-hexadecanoyl, iso-C17) + L-serine => CMP + H+ + Phosphatidylserine (15-methyl-hexadecanoyl, iso-C17)  (cytosol)
   Genes: CBC_RS00890 or WP_039252188.1
   MetaNetX MNXR28683

52. isoheptadecanoyl-phosphatidylserine decarboxylase, EC 4.1.1.65
   H+ + Phosphatidylserine (15-methyl-hexadecanoyl, iso-C17) => CO2 + Phosphatidylethanolamine (15-methyl-hexadecanoyl, iso-C17)  (cytosol)
   Genes: WP_003368054.1
   MetaNetX MNXR28689

53. glycerol-3-phosphate cytidylyltransferase, EC 2.7.7.39
   CTP + Glycerol 3-phosphate + H+ => CDPglycerol + Diphosphate  (cytosol)
   MetaNetX MNXR99874

54. glycerol-3-phosphate dehydrogenase (ubiquinone-8), EC 1.1.99.5
   Glycerol 3-phosphate + Ubiquinone-8 => Dihydroxyacetone phosphate + Ubiquinol-8  (cytosol)
   Genes: CBC_RS02425 or CBC_RS09380
   MetaNetX MNXR69074

55. Acyl-CoA:glycerone-phosphate O-acyltransferase
   Acyl coenzyme A + Dihydroxyacetone phosphate <=> 1-acylglycerone 3-phosphate(2-) + CoA + H+  (cytosol)
   Genes: CBC_RS01785 or WP_003364015.1

56. glycerol 3 phosphate dehydrogenase FAD, EC 1.1.5.3
   FAD + Glycerol 3-phosphate => Dihydroxyacetone phosphate + FADH2  (cytosol)
   Genes: CBC_RS09380 or CBC_RS02425
   MetaNetX MNXR82937

57. Phosphatidylglycerol synthase (n-C12:0), EC 2.7.8.5
   CDP-1,2-didodecanoylglycerol + Glycerol 3-phosphate => CMP + H+ + Phosphatidylglycerophosphate (didodecanoyl, n-C12:0)  (cytosol)
   Genes: WP_003368041.1 or CBC_RS12480
   MetaNetX MNXR69692

58. Phosphatidylglycerol synthase (n-C14:1), EC 2.7.8.5
   CDP-1,2-ditetradec-7-enoylglycerol + Glycerol 3-phosphate => CMP + H+ + Phosphatidylglycerophosphate (ditetradec-7-enoyl, n-C14:1)  (cytosol)
   Genes: WP_003368041.1 or CBC_RS12480
   MetaNetX MNXR69694

59. Phosphatidylglycerol synthase (n-C16:0), EC 2.7.8.5
   CDP-1,2-dihexadecanoylglycerol + Glycerol 3-phosphate => CMP + H+ + Phosphatidylglycerophosphate (dihexadecanoyl, n-C16:0)  (cytosol)
   Genes: WP_003368041.1 or CBC_RS12480
   MetaNetX MNXR69695

60. Phosphatidylglycerol synthase (n-C16:1), EC 2.7.8.5
   CDP-1,2-dihexadec-9-enoylglycerol + Glycerol 3-phosphate => CMP + H+ + Phosphatidylglycerophosphate (dihexadec-9-enoyl, n-C16:1)  (cytosol)
   Genes: CBC_RS12480 or WP_003368041.1
   MetaNetX MNXR69697

61. Phosphatidylglycerol synthase (n-C18:1), EC 2.7.8.5
   CDP-1,2-dioctadec-11-enoylglycerol + Glycerol 3-phosphate => CMP + H+ + Phosphatidylglycerophosphate (dioctadec-11-enoyl, n-C18:1)  (cytosol)
   Genes: WP_003368041.1 or CBC_RS12480
   MetaNetX MNXR69699

62. anteisopentadecanoyl-CDPdiacylglycerolsn-glycerol-3-phosphate 3-phosphatidyltransferase, EC 2.7.8.5
   CDP-1,2-dianteisopentadecanoylglycerol (12-methyl-tetradecanoyl, anteiso-C15) + Glycerol 3-phosphate => CMP + H+ + Phosphatidylglycerophosphate (12-methyl-tetradecanoyl, anteiso-C15)  (cytosol)
   Genes: CBC_RS12480 or WP_003368041.1
   MetaNetX MNXR28720

63. isotetradecanoyl-CDPdiacylglycerolsn-glycerol-3-phosphate 3-phosphatidyltransferase, EC 2.7.8.5
   CDP-1,2-diisotetradecanoylglycerol (12-methyl-tridecanoyl, iso-C14) + Glycerol 3-phosphate => CMP + H+ + Phosphatidylglycerophosphate (12-methyltridecanoyl, iso-C14)  (cytosol)
   Genes: WP_003368041.1 or CBC_RS12480
   MetaNetX MNXR28718

64. isopentadecanoyl-CDPdiacylglycerolsn-glycerol-3-phosphate 3-phosphatidyltransferase, EC 2.7.8.5
   CDP-1,2-diisopentadecanoylglycerol (13-methyl-tetradecanoyl, iso-C15) + Glycerol 3-phosphate => CMP + H+ + Phosphatidylglycerophosphate (13-methyltetradecanoyl, iso-C15)  (cytosol)
   Genes: CBC_RS12480 or WP_003368041.1
   MetaNetX MNXR28719

65. isohexadecanoyl-CDPdiacylglycerolsn-glycerol-3-phosphate 3-phosphatidyltransferase, EC 2.7.8.5
   CDP-1,2-diisohexadecanoylglycerol (14-methyl-pentadecanoyl, iso-C16) + Glycerol 3-phosphate => CMP + H+ + Phosphatidylglycerophosphate (14-methylpentadecanoyl, iso-C16)  (cytosol)
   Genes: WP_003368041.1 or CBC_RS12480
   MetaNetX MNXR28721

66. Phosphatidylserine syntase (n-C18:0), EC 2.7.8.8
   CDP-1,2-dioctadecanoylglycerol + L-serine => CMP + H+ + phosphatidylserine (dioctadecanoyl, n-C18:0)  (cytosol)
   Genes: CBC_RS00890 or WP_039252188.1
   MetaNetX MNXR69817

67. Phosphatidylserine decarboxylase (n-C18:0), EC 4.1.1.65
   H+ + phosphatidylserine (dioctadecanoyl, n-C18:0) => CO2 + phosphatidylethanolamine (dioctadecanoyl, n-C18:0)  (cytosol)
   Genes: WP_003368054.1
   MetaNetX MNXR69806

68. palmitoyl-1-acylglycerol-3-phosphate O-acyltransferase, EC 2.3.1.51
   1-hexadecanoyl-sn-glycerol 3-phosphate + Palmitoyl-CoA (n-C16:0CoA) => CoA + 1,2-dihexadecanoyl-sn-glycerol 3-phosphate  (cytosol)
   Genes: WP_003364067.1 or CBC_RS00845 or CBC_RS05250 or WP_003365154.1
   MetaNetX MNXR94332

69. CDP-diacylglycerol synthetase (n-C16:0), EC 2.7.7.41
   CTP + H+ + 1,2-dihexadecanoyl-sn-glycerol 3-phosphate => CDP-1,2-dihexadecanoylglycerol + Diphosphate  (cytosol)
   Genes: WP_003368040.1 or CBC_RS12580
   MetaNetX MNXR82153

70. Phosphatidylserine syntase (n-C16:0), EC 2.7.8.8
   CDP-1,2-dihexadecanoylglycerol + L-serine => CMP + H+ + phosphatidylserine (dihexadecanoyl, n-C16:0)  (cytosol)
   Genes: CBC_RS00890 or WP_039252188.1
   MetaNetX MNXR69815

71. Phosphatidylserine decarboxylase (n-C16:0), EC 4.1.1.65
   H+ + phosphatidylserine (dihexadecanoyl, n-C16:0) => CO2 + phosphatidylethanolamine (dihexadecanoyl, n-C16:0)  (cytosol)
   Genes: WP_003368054.1
   MetaNetX MNXR69804

72. isotetradecanoyl-1-acylglycerol-3-phosphate O-acyltransferase, EC 2.3.1.51
   1-isotetradecanoyl-sn-glycerol 3-phosphate (12-methyl-tridecanoyl, iso-C14) + fa1coa,Iso-C14:0 CoA Isotetradecanoyl-CoA => CoA + H+ + 1,2-diisotetradecanoyl-sn-glycerol 3-phosphate (12-methyl-tridecanoyl, iso-C14)  (cytosol)
   Genes: CBC_RS00845 or CBC_RS05250 or WP_003364067.1 or WP_003365154.1
   MetaNetX MNXR28673

73. isotetradecanoyl-phosphatidate cytidylyltransferase, EC 2.7.7.41
   CTP + H+ + 1,2-diisotetradecanoyl-sn-glycerol 3-phosphate (12-methyl-tridecanoyl, iso-C14) => CDP-1,2-diisotetradecanoylglycerol (12-methyl-tridecanoyl, iso-C14) + Diphosphate  (cytosol)
   Genes: CBC_RS12580 or WP_003368040.1
   MetaNetX MNXR80503

74. isotetradecanoyl-CDPdiacylglycerol-serine O-phosphatidyltransferase, EC 2.7.8.8
   CDP-1,2-diisotetradecanoylglycerol (12-methyl-tridecanoyl, iso-C14) + L-serine => CMP + H+ + Phosphatidylserine (12-methyl-tridecanoyl, iso-C14)  (cytosol)
   Genes: WP_039252188.1 or CBC_RS00890
   MetaNetX MNXR28685

75. isotetradecanoyl-phosphatidylserine decarboxylase, EC 4.1.1.65
   H+ + Phosphatidylserine (12-methyl-tridecanoyl, iso-C14) => CO2 + Phosphatidylethanolamine (12-methyl-tridecanoyl, iso-C14)  (cytosol)
   Genes: WP_003368054.1
   MetaNetX MNXR28691

76. isopentadecanoyl-1-acylglycerol-3-phosphate O-acyltransferase, EC 2.3.1.51
   1-isopentadecanoyl-sn-glycerol 3-phosphate (13-methyl-tetradecanoyl, iso-C15) + fa3coa,Iso-C15:0 CoA Isopentadecanoyl-CoA => CoA + H+ + 1,2-diisopentadecanoyl-sn-glycerol 3-phosphate (13-methyl-tetradecanoyl, iso-C15)  (cytosol)
   Genes: WP_003364067.1 or CBC_RS00845 or CBC_RS05250 or WP_003365154.1
   MetaNetX MNXR28674

77. isopentadecanoyl-phosphatidate cytidylyltransferase, EC 2.7.7.41
   CTP + H+ + 1,2-diisopentadecanoyl-sn-glycerol 3-phosphate (13-methyl-tetradecanoyl, iso-C15) => CDP-1,2-diisopentadecanoylglycerol (13-methyl-tetradecanoyl, iso-C15) + Diphosphate  (cytosol)
   Genes: WP_003368040.1 or CBC_RS12580
   MetaNetX MNXR80504

78. isopentadecanoyl-CDPdiacylglycerol-serine O-phosphatidyltransferase, EC 2.7.8.8
   CDP-1,2-diisopentadecanoylglycerol (13-methyl-tetradecanoyl, iso-C15) + L-serine => CMP + H+ + Phosphatidylserine (13-methyl-tetradecanoyl, iso-C15)  (cytosol)
   Genes: CBC_RS00890 or WP_039252188.1
   MetaNetX MNXR28686

79. isopentadecanoyl-phosphatidylserine decarboxylase, EC 4.1.1.65
   H+ + Phosphatidylserine (13-methyl-tetradecanoyl, iso-C15) => CO2 + Phosphatidylethanolamine (13-methyl-tetradecanoyl, iso-C15)  (cytosol)
   Genes: WP_003368054.1
   MetaNetX MNXR28692

80. isohexadecanoyl-1-acylglycerol-3-phosphate O-acyltransferase, EC 2.3.1.51
   1-isohexadecanoyl-sn-glycerol 3-phosphate (14-methyl-pentadecanoyl, iso-C16) + fa6coa,Iso-C16:0 CoA Isohexadecanoyl-CoA => CoA + H+ + 1,2-diisohexadecanoyl-sn-glycerol 3-phosphate (14-methyl-pentadecanoyl, iso-C16)  (cytosol)
   Genes: WP_003365154.1 or CBC_RS05250 or CBC_RS00845 or WP_003364067.1
   MetaNetX MNXR28676

81. isohexadecanoyl-phosphatidate cytidylyltransferase, EC 2.7.7.41
   CTP + H+ + 1,2-diisohexadecanoyl-sn-glycerol 3-phosphate (14-methyl-pentadecanoyl, iso-C16) => CDP-1,2-diisohexadecanoylglycerol (14-methyl-pentadecanoyl, iso-C16) + Diphosphate  (cytosol)
   Genes: CBC_RS12580 or WP_003368040.1
   MetaNetX MNXR80506

82. isohexadecanoyl-CDPdiacylglycerol-serine O-phosphatidyltransferase, EC 2.7.8.8
   CDP-1,2-diisohexadecanoylglycerol (14-methyl-pentadecanoyl, iso-C16) + L-serine => CMP + H+ + Phosphatidylserine (14-methyl-pentadecanoyl, iso-C16)  (cytosol)
   Genes: WP_039252188.1 or CBC_RS00890
   MetaNetX MNXR28688

83. isohexadecanoyl-phosphatidylserine decarboxylase, EC 4.1.1.65
   H+ + Phosphatidylserine (14-methyl-pentadecanoyl, iso-C16) => CO2 + Phosphatidylethanolamine (14-methyl-pentadecanoyl, iso-C16)  (cytosol)
   Genes: WP_003368054.1
   MetaNetX MNXR28694

84. anteisopentadecanoyl-1-acylglycerol-3-phosphate O-acyltransferase, EC 2.3.1.51
   1-anteisopentadecanoyl-sn-glycerol 3-phosphate (12-methyl-tetradecanoyl, anteiso-C15) + fa4coa,Anteiso-C15:0 CoA Anteisopentadecanoyl-CoA => CoA + H+ + 1,2-dianteisopentadecanoyl-sn-glycerol 3-phosphate (12-methyl-tetradecanoyl, anteiso-C15)  (cytosol)
   Genes: WP_003365154.1 or WP_003364067.1 or CBC_RS05250 or CBC_RS00845
   MetaNetX MNXR28675

85. anteisopentadecanoyl-phosphatidate cytidylyltransferase, EC 2.7.7.41
   CTP + H+ + 1,2-dianteisopentadecanoyl-sn-glycerol 3-phosphate (12-methyl-tetradecanoyl, anteiso-C15) => CDP-1,2-dianteisopentadecanoylglycerol (12-methyl-tetradecanoyl, anteiso-C15) + Diphosphate  (cytosol)
   Genes: WP_003368040.1 or CBC_RS12580
   MetaNetX MNXR80505

86. anteisopentadecanoyl-CDPdiacylglycerol-serine O-phosphatidyltransferase, EC 2.7.8.8
   CDP-1,2-dianteisopentadecanoylglycerol (12-methyl-tetradecanoyl, anteiso-C15) + L-serine => CMP + H+ + Phosphatidylserine (12-methyl-tetradecanoyl, anteiso-C15)  (cytosol)
   Genes: CBC_RS00890 or WP_039252188.1
   MetaNetX MNXR28687

87. anteisopentadecanoyl-phosphatidylserine decarboxylase, EC 4.1.1.65
   H+ + Phosphatidylserine (12-methyl-tetradecanoyl, anteiso-C15) => CO2 + Phosphatidylethanolamine (12-methyl-tetradecanoyl, anteiso-C15)  (cytosol)
   Genes: WP_003368054.1
   MetaNetX MNXR28693

88. CDP-diacylglycerol synthetase (n-C12:0), EC 2.7.7.41
   CTP + H+ + 1,2-didodecanoyl-sn-glycerol 3-phosphate => CDP-1,2-didodecanoylglycerol + Diphosphate  (cytosol)
   Genes: CBC_RS12580 or WP_003368040.1
   MetaNetX MNXR68647

89. Phosphatidylserine syntase (n-C12:0), EC 2.7.8.8
   CDP-1,2-didodecanoylglycerol + L-serine => CMP + H+ + phosphatidylserine (didodecanoyl, n-C12:0)  (cytosol)
   Genes: WP_039252188.1 or CBC_RS00890
   MetaNetX MNXR69812

90. Phosphatidylserine decarboxylase (n-C12:0), EC 4.1.1.65
   H+ + phosphatidylserine (didodecanoyl, n-C12:0) => CO2 + phosphatidylethanolamine (didodecanoyl, n-C12:0)  (cytosol)
   Genes: WP_003368054.1
   MetaNetX MNXR84034

91. 1-tetradecanoyl-sn-glycerol 3-phosphate O-acyltransferase (n-C14:0), EC 2.3.1.51
   1-tetradecanoyl-sn-glycerol 3-phosphate + Myristoyl-ACP (n-C14:0ACP) => acyl carrier protein + 1,2-ditetradecanoyl-sn-glycerol 3-phosphate  (cytosol)
   Genes: WP_003365154.1 or WP_003364067.1 or CBC_RS00845 or CBC_RS05250
   MetaNetX MNXR81582

92. 1-tetradec-7-enoyl-sn-glycerol 3-phosphate O-acyltransferase (n-C14:1), EC 2.3.1.51
   1-tetradec-7-enoyl-sn-glycerol 3-phosphate + cis-tetradec-7-enoyl-[acyl-carrier protein] (n-C14:1) => acyl carrier protein + 1,2-ditetradec-7-enoyl-sn-glycerol 3-phosphate  (cytosol)
   Genes: WP_003365154.1 or WP_003364067.1 or CBC_RS00845 or CBC_RS05250
   MetaNetX MNXR68313

93. CDP-diacylglycerol synthetase (n-C14:1), EC 2.7.7.41
   CTP + H+ + 1,2-ditetradec-7-enoyl-sn-glycerol 3-phosphate => CDP-1,2-ditetradec-7-enoylglycerol + Diphosphate  (cytosol)
   Genes: WP_003368040.1 or CBC_RS12580
   MetaNetX MNXR68649

94. Phosphatidylserine syntase (n-C14:1), EC 2.7.8.8
   CDP-1,2-ditetradec-7-enoylglycerol + L-serine => CMP + H+ + phosphatidylserine (ditetradec-7-enoyl, n-C14:1)  (cytosol)
   Genes: WP_039252188.1 or CBC_RS00890
   MetaNetX MNXR69814

95. Phosphatidylserine decarboxylase (n-C14:1), EC 4.1.1.65
   H+ + phosphatidylserine (ditetradec-7-enoyl, n-C14:1) => CO2 + phosphatidylethanolamine (ditetradec-7-enoyl, n-C14:1)  (cytosol)
   Genes: WP_003368054.1
   MetaNetX MNXR94266

96. 1-hexadecanoyl-sn-glycerol 3-phosphate O-acyltransferase (n-C16:0), EC 2.3.1.51
   1-hexadecanoyl-sn-glycerol 3-phosphate + Palmitoyl-ACP (n-C16:0ACP) => acyl carrier protein + 1,2-dihexadecanoyl-sn-glycerol 3-phosphate  (cytosol)
   Genes: WP_003365154.1 or CBC_RS00845 or CBC_RS05250 or WP_003364067.1
   MetaNetX MNXR81583

97. 1-hexadec-7-enoyl-sn-glycerol 3-phosphate O-acyltransferase (n-C16:1), EC 2.3.1.51
   1-hexadec-9-enoyl-sn-glycerol 3-phosphate + cis-hexadec-9-enoyl-[acyl-carrier protein] (n-C16:1) => acyl carrier protein + 1,2-dihexadec-9-enoyl-sn-glycerol 3-phosphate  (cytosol)
   Genes: CBC_RS00845 or CBC_RS05250 or WP_003364067.1 or WP_003365154.1
   MetaNetX MNXR81585

98. CDP-diacylglycerol synthetase (n-C16:1), EC 2.7.7.41
   CTP + H+ + 1,2-dihexadec-9-enoyl-sn-glycerol 3-phosphate => CDP-1,2-dihexadec-9-enoylglycerol + Diphosphate  (cytosol)
   Genes: CBC_RS12580 or WP_003368040.1
   MetaNetX MNXR68652

99. Phosphatidylserine syntase (n-C16:1), EC 2.7.8.8
   CDP-1,2-dihexadec-9-enoylglycerol + L-serine => CMP + H+ + phosphatidylserine (dihexadec-9-enoyl, n-C16:1)  (cytosol)
   Genes: WP_039252188.1 or CBC_RS00890
   MetaNetX MNXR69816

100. Phosphatidylserine decarboxylase (n-C16:1), EC 4.1.1.65
   H+ + phosphatidylserine (dihexadec-9-enoyl, n-C16:1) => CO2 + phosphatidylethanolamine (dihexadec-9enoyl, n-C16:1)  (cytosol)
   Genes: WP_003368054.1
   MetaNetX MNXR84036

101. 1-octadec-7-enoyl-sn-glycerol 3-phosphate O-acyltransferase (n-C18:1), EC 2.3.1.51
   1-octadec-11-enoyl-sn-glycerol 3-phosphate + cis-octadec-11-enoyl-[acyl-carrier protein] (n-C18:1) => acyl carrier protein + 1,2-dioctadec-11-enoyl-sn-glycerol 3-phosphate  (cytosol)
   Genes: CBC_RS05250 or CBC_RS00845 or WP_003364067.1 or WP_003365154.1
   MetaNetX MNXR81588

102. CDP-diacylglycerol synthetase (n-C18:1), EC 2.7.7.41
   CTP + H+ + 1,2-dioctadec-11-enoyl-sn-glycerol 3-phosphate => CDP-1,2-dioctadec-11-enoylglycerol + Diphosphate  (cytosol)
   Genes: CBC_RS12580 or WP_003368040.1
   MetaNetX MNXR68654

103. Phosphatidylserine syntase (n-C18:1), EC 2.7.8.8
   CDP-1,2-dioctadec-11-enoylglycerol + L-serine => CMP + H+ + phosphatidylserine (dioctadec-11-enoyl, n-C18:1)  (cytosol)
   Genes: WP_039252188.1 or CBC_RS00890
   MetaNetX MNXR69818

104. Phosphatidylserine decarboxylase (n-C18:1), EC 4.1.1.65
   H+ + phosphatidylserine (dioctadec-11-enoyl, n-C18:1) => CO2 + phosphatidylethanolamine (dioctadec-11-enoyl, n-C18:1)  (cytosol)
   Genes: WP_003368054.1
   MetaNetX MNXR69807

105. apolipoprotein N acyl transferase, EC 2.3.1.-
   Acetyl-CoA + H2O + 2,3,4,5-Tetrahydrodipicolinate <=> N Acetyl L 2 amino 6 oxopimelate + CoA  (cytosol)
   Genes: WP_003368215.1 or CBC_RS13015
   MetaNetX MNXR7835

106. diacylglycerol kinase (n-C12:0), EC 2.7.1.107
   1,2-Diacyl-sn-glycerol (didodecanoyl, n-C12:0) + ATP => ADP + H+ + 1,2-didodecanoyl-sn-glycerol 3-phosphate  (cytosol)
   Genes: WP_003363977.1 or CBC_RS11830 or WP_003367704.1
   MetaNetX MNXR94179

107. diacylglycerol kinase (n-C14:0), EC 2.7.1.107
   1,2-Diacyl-sn-glycerol (ditetradecanoyl, n-C14:0) + ATP => ADP + H+ + 1,2-ditetradecanoyl-sn-glycerol 3-phosphate  (cytosol)
   Genes: WP_003367704.1 or CBC_RS11830 or WP_003363977.1
   MetaNetX MNXR94180

108. diacylglycerol kinase (n-C14:1), EC 2.7.1.107
   1,2-Diacyl-sn-glycerol (ditetradec-7-enoyl, n-C14:1) + ATP => ADP + H+ + 1,2-ditetradec-7-enoyl-sn-glycerol 3-phosphate  (cytosol)
   Genes: WP_003367704.1 or CBC_RS11830 or WP_003363977.1
   MetaNetX MNXR94181

109. diacylglycerol kinase (n-C16:0), EC 2.7.1.107
   1,2-Diacyl-sn-glycerol (dihexadecanoyl, n-C16:0) + ATP => ADP + H+ + 1,2-dihexadecanoyl-sn-glycerol 3-phosphate  (cytosol)
   Genes: WP_003363977.1 or WP_003367704.1 or CBC_RS11830
   MetaNetX MNXR82117

110. diacylglycerol kinase (n-C16:1), EC 2.7.1.107
   1,2-Diacyl-sn-glycerol (dihexadec-9-enoyl, n-C16:1) + ATP => ADP + H+ + 1,2-dihexadec-9-enoyl-sn-glycerol 3-phosphate  (cytosol)
   Genes: CBC_RS11830 or WP_003367704.1 or WP_003363977.1
   MetaNetX MNXR94182

111. diacylglycerol kinase (n-C18:0), EC 2.7.1.107
   1,2-Diacyl-sn-glycerol (dioctadecanoyl, n-C18:0) + ATP => ADP + H+ + 1,2-dioctadecanoyl-sn-glycerol 3-phosphate  (cytosol)
   Genes: WP_003363977.1 or WP_003367704.1 or CBC_RS11830
   MetaNetX MNXR94183

112. diacylglycerol kinase (n-C18:1), EC 2.7.1.107
   1,2-Diacyl-sn-glycerol (dioctadec-11-enoyl, n-C18:1) + ATP => ADP + H+ + 1,2-dioctadec-11-enoyl-sn-glycerol 3-phosphate  (cytosol)
   Genes: WP_003363977.1 or CBC_RS11830 or WP_003367704.1
   MetaNetX MNXR94184

113. Ethanolamine-Phosphate Cytidylyltransferase, EC 2.7.7.14
   (2-Aminoethyl)phosphonate + CTP + H+ => CMP-2-aminoethylphosphonate + Diphosphate  (cytosol)
   Genes: CBC_RS12465

114. Glycerophosphodiester Phosphodiesterase (Glycerophosphocholine), EC 3.1.4.2, 3.1.4.46
   sn-Glycero-3-phosphocholine + H2O => Choline + Glycerol 3-phosphate + H+  (cytosol)
   Genes: WP_003365367.1 or CBC_RS05550 or CBC_RS12595
   Rhea 16064; KEGG R01030; MetaNetX MNXR100410

115. Choline dehydrogenase (NADP)
   Choline + NADP+ <=> betaine aldehyde + H+ + NADPH  (cytosol)
   Genes: WP_003363667.1 or WP_003365376.1

116. Glycerophosphodiester phosphodiesterase (Glycerophosphoethanolamine), EC 3.1.4.46
   sn-Glycero-3-phosphoethanolamine + H2O => Ethanolamine + Glycerol 3-phosphate + H+  (cytosol)
   Genes: CBC_RS05550 or WP_003365367.1 or CBC_RS12595
   MetaNetX MNXR2803

117. Glycerophosphodiester phosphodiesterase (Glycerophosphoglycerol), EC 3.1.4.46
   Glycerophosphoglycerol + H2O => Glycerol 3-phosphate + Glycerol + H+  (cytosol)
   Genes: WP_003365367.1 or CBC_RS05550 or CBC_RS12595
   MetaNetX MNXR69183

118. anteisoheptadecanoyl-Diacylglycerol kinase, EC 2.7.1.107
   1,2-Dianteisoheptadecanoyl-sn-glycerol + ATP => ADP + H+ + 1,2-dianteisoheptadecanoyl-sn-glycerol 3-phosphate (14-methyl-hexadecanoyl, anteiso-C17)  (cytosol)
   Genes: WP_003367704.1 or CBC_RS11830 or WP_003363977.1
   MetaNetX MNXR28711

119. anteisopentadecanoyl-Diacylglycerol kinase, EC 2.7.1.107
   1,2-Dianteisopentadecanoyl-sn-glycerol + ATP => ADP + H+ + 1,2-dianteisopentadecanoyl-sn-glycerol 3-phosphate (12-methyl-tetradecanoyl, anteiso-C15)  (cytosol)
   Genes: WP_003363977.1 or CBC_RS11830 or WP_003367704.1
   MetaNetX MNXR28714

120. isoheptadecanoyl-Diacylglycerol kinase, EC 2.7.1.107
   1,2-Diisoheptadecanoyl-sn-glycerol + ATP => ADP + H+ + 1,2-diisoheptadecanoyl-sn-glycerol 3-phosphate (15-methyl-hexadecanoyl, iso-C17)  (cytosol)
   Genes: WP_003363977.1 or CBC_RS11830 or WP_003367704.1
   MetaNetX MNXR28710

121. isohexadecanoyl-Diacylglycerol kinase, EC 2.7.1.107
   1,2-Diisohexadecanoyl-sn-glycerol + ATP => ADP + H+ + 1,2-diisohexadecanoyl-sn-glycerol 3-phosphate (14-methyl-pentadecanoyl, iso-C16)  (cytosol)
   Genes: WP_003363977.1 or WP_003367704.1 or CBC_RS11830
   MetaNetX MNXR28715

122. isopentadecanoyl-Diacylglycerol kinase, EC 2.7.1.107
   1,2-Diisopentadecanoyl-sn-glycerol + ATP => ADP + H+ + 1,2-diisopentadecanoyl-sn-glycerol 3-phosphate (13-methyl-tetradecanoyl, iso-C15)  (cytosol)
   Genes: WP_003363977.1 or CBC_RS11830 or WP_003367704.1
   MetaNetX MNXR28713

123. isotetradecanoyl-Diacylglycerol kinase, EC 2.7.1.107
   1,2-Diisotetradecanoyl-sn-glycerol + ATP => ADP + H+ + 1,2-diisotetradecanoyl-sn-glycerol 3-phosphate (12-methyl-tridecanoyl, iso-C14)  (cytosol)
   Genes: CBC_RS11830 or WP_003367704.1 or WP_003363977.1
   MetaNetX MNXR28712

124. Lysolecithin 2,3-acylmutase
   2-Acyl-Sn-Glycero-3-Phosphocholine <=> lysophosphatidylcholine  (cytosol)
   Genes: CBC_RS02060 or WP_043989111.1

125. CTP:N-methylethanolamine-phosphate cytidylyltransferase
   N-methylethanolaminium phosphate(1-) + CTP + H+ <=> CDP-N-methylethanolamine + Diphosphate  (cytosol)
   Genes: WP_003367585.1 or CBC_RS11580

126. Phosphoethanolamine Cytidyltransferase, EC 2.7.7.14
   CTP + O-phosphonatoethanaminium(1-) + H+ => CDP-ethanolamine(1-) + Diphosphate  (cytosol)
   Genes: CBC_RS12465
   Rhea 24595; KEGG R02038; MetaNetX MNXR102498

127. Alkyl Acylglycerol Phosphoethanolamine Transferase
   1-alkyl 2-acylglycerol + CDP-ethanolamine(1-) + H+ => 1-alkyl 2-acylglycerol 3-phosphoethanolamine + CMP + H2O  (cytosol)
   Genes: CBC_RS03990 or WP_003364776.1

Subsystem: Glycerophospholipid metabolism